One subsystem of KBase model GCF_000827005.1, a genome-scale metabolic model of Streptomyces albus: 15 reactions and 12 genes.
The model file names no subsystems; reactions are grouped by the subsystem or pathway that their identifiers have in BiGG, VMH, KEGG or MetaCyc, so a group may be only a fragment of its pathway.

1. ATP:NAD+ 2'-phosphotransferase, EC 2.7.1.23
   ATP + NAD ⇌ NADP + ADP + H+  (cytosol)
   Genes: SLNWT_RS28110
   KEGG R00104

2. L-aspartate:NADP+ oxidoreductase (deaminating), EC 1.4.1.21
   NADP + L-Aspartate → NADPH + 2 H+ + Iminoaspartate  (cytosol)
   KEGG R07407

3. glycerone phosphate:iminosuccinate alkyltransferase (cyclizing), EC 2.5.1.72
   Glycerone-phosphate + Iminoaspartate → 2 H2O + Phosphate + Quinolinate  (cytosol)
   Genes: SLNWT_RS26340
   KEGG R04292

4. Nicotinate-nucleotide:pyrophosphate phosphoribosyltransferase (carboxylating), EC 2.4.2.19
   H+ + PRPP + Quinolinate → CO2 + PPi + Nicotinate ribonucleotide  (cytosol)
   Genes: SLNWT_RS13450
   KEGG R03348

5. Nicotinate D-ribonucleotide phosphohydrolase, EC 3.1.3.5
   H2O + Nicotinate ribonucleotide → Phosphate + Nicotinate D-ribonucleoside  (cytosol)
   Genes: SLNWT_RS18755
   KEGG R03346

6. Nicotinate D-ribonucleoside:orthophosphate ribosyltransferase, EC 2.4.2.1
   Phosphate + Nicotinate D-ribonucleoside ⇌ H+ + Niacin + Ribose 1-phosphate  (cytosol)
   Genes: SLNWT_RS22300
   KEGG R02295

7. Nicotinate D-ribonucleotide:diphosphate phosphoribosyltransferase, EC 2.4.2.11
   PPi + Nicotinate ribonucleotide ⇌ PRPP + Niacin  (cytosol)
   Genes: SLNWT_RS11465
   KEGG R01724

8. N-Ribosylnicotinamide:orthophosphate ribosyltransferase, EC 2.4.2.1
   Phosphate + N-Ribosylnicotinamide ⇌ H+ + Nicotinamide + Ribose 1-phosphate  (cytosol)
   Genes: SLNWT_RS22300
   KEGG R02294

9. Nicotinamide amidohydrolase, EC 3.5.1.19, 3.5.1.4
   H2O + Nicotinamide → NH3 + Niacin  (cytosol)
   Genes: SLNWT_RS11470 and SLNWT_RS17025
   KEGG R01268

10. ATP:nicotinamide-nucleotide adenylyltransferase, EC 2.7.7.1, 2.7.7.18
   ATP + Nicotinate ribonucleotide ⇌ PPi + Deamido-NAD  (cytosol)
   Genes: SLNWT_RS24370
   KEGG R03005

11. Deamido-NAD+:L-glutamine amido-ligase (AMP-forming), EC 6.3.5.1
   H2O + ATP + L-Glutamine + Deamido-NAD → NAD + PPi + AMP + L-Glutamate + 2 H+  (cytosol)
   Genes: SLNWT_RS25970 and SLNWT_RS04870
   KEGG R00257

12. deamido-NAD+:ammonia ligase (AMP-forming), EC 6.3.1.5, 6.3.5.1
   ATP + NH3 + Deamido-NAD → NAD + PPi + AMP + 2 H+  (cytosol)
   Genes: SLNWT_RS25970
   KEGG R00189

13. Nicotinamide ribonucleotide phosphohydrolase, EC 3.1.3.5
   H2O + Nicotinamide ribonucleotide → Phosphate + N-Ribosylnicotinamide  (cytosol)
   Genes: SLNWT_RS18755
   KEGG R02323

14. ATP:N-ribosylnicotinamide 5'-phosphotransferase, EC 2.7.1.22
   ATP + N-Ribosylnicotinamide ⇌ ADP + H+ + Nicotinamide ribonucleotide  (cytosol)
   Genes: SLNWT_RS28185
   KEGG R02324

15. ATP:nicotinamide-nucleotide adenylyltransferase, EC 2.7.7.1, 2.7.7.18
   ATP + Nicotinamide ribonucleotide ⇌ NAD + PPi  (cytosol)
   Genes: SLNWT_RS28185
   KEGG R00137

Genes: SLNWT_RS26340, SLNWT_RS18755, SLNWT_RS25970, SLNWT_RS04870, SLNWT_RS13450, SLNWT_RS11470, SLNWT_RS17025, SLNWT_RS24370, SLNWT_RS22300, SLNWT_RS28185, SLNWT_RS11465, SLNWT_RS28110

Subsystem: Nicotinate and nicotinamide metabolism